ME_matrix_GlcAer_WT (opencobra/cobratoolbox): Reactions with no subsystem (part 36 of 494)
Organism: an organism or community that the file does not name
61636 reactions.

- 915 H2O + rib_70_elo1_b0172_5_cplx -> 915 EF-G.GDP + 915 EF-Tu.GDP + 90 ala1_tRNA + 5 ala2_tRNA + 80 arg1_tRNA + 5 argU_tRNA + 25 asn1_tRNA + 95 asp1_tRNA + 5 cysT_tRNA + 5 fmet_tRNA + 20 gln1_tRNA + 10 gln2_tRNA + 70 glu1_tRNA + 30 gly1_tRNA + 1830 H+ + 55 ile1_tRNA + 5 ile2_tRNA + 65 leu1_tRNA + 5 leu2_tRNA + 5 leuU_tRNA + 80 lys1_tRNA + 20 met1_tRNA + 4600 mg2 + 10 phe1_tRNA + 1830 Phosphate + 35 pro1_tRNA + 5 proL_tRNA + rib_70_elo2_b0172_5_cplx + 10 ser1_tRNA + 20 ser2_tRNA + 5 serT_tRNA + 30 serV_tRNA + 10 thr1_tRNA + 5 thr2_tRNA + 25 thr3_tRNA + 5 thrU_tRNA + 10 tyr1_tRNA + 50 val1_tRNA + 5 val2_tRNA + 20 val3_tRNA. tl_elo_b0172_5_rib2, no gene assigned.
- 4367 EF-G.GTP + 396 EF-Tu.GTP.ala1-tRNA + 143 EF-Tu.GTP.ala2-tRNA + 220 EF-Tu.GTP.arg1-tRNA + 11 EF-Tu.GTP.argU-tRNA + 165 EF-Tu.GTP.asn1-tRNA + 242 EF-Tu.GTP.asp1-tRNA + 88 EF-Tu.GTP.cysT-tRNA + 132 EF-Tu.GTP.gln1-tRNA + 132 EF-Tu.GTP.gln2-tRNA + 231 EF-Tu.GTP.glu1-tRNA + 154 EF-Tu.GTP.gly1-tRNA + 22 EF-Tu.GTP.glyT-tRNA + 55 EF-Tu.GTP.glyU-tRNA + 88 EF-Tu.GTP.hisR-tRNA + 176 EF-Tu.GTP.ile1-tRNA + 187 EF-Tu.GTP.leu1-tRNA + 77 EF-Tu.GTP.leu2-tRNA + 110 EF-Tu.GTP.leuU-tRNA + 22 EF-Tu.GTP.leuW-tRNA + 77 EF-Tu.GTP.leuZ-tRNA + 165 EF-Tu.GTP.lys1-tRNA + 198 EF-Tu.GTP.met1-tRNA + 121 EF-Tu.GTP.phe1-tRNA + 99 EF-Tu.GTP.pro1-tRNA + 33 EF-Tu.GTP.pro2-tRNA + 22 EF-Tu.GTP.proL-tRNA + 44 EF-Tu.GTP.proM-tRNA + 22 EF-Tu.GTP.ser1-tRNA + 55 EF-Tu.GTP.ser2-tRNA + 44 EF-Tu.GTP.ser3-tRNA + 33 EF-Tu.GTP.serT-tRNA + 132 EF-Tu.GTP.serV-tRNA + 99 EF-Tu.GTP.thr1-tRNA + 11 EF-Tu.GTP.thr2-tRNA + 88 EF-Tu.GTP.thr3-tRNA + 33 EF-Tu.GTP.thrU-tRNA + 33 EF-Tu.GTP.trpT-tRNA + 66 EF-Tu.GTP.tyr1-tRNA + 209 EF-Tu.GTP.val1-tRNA + 55 EF-Tu.GTP.val2-tRNA + 77 EF-Tu.GTP.val3-tRNA + 21835 mg2 + rib_ini_b0173_11 -> rib_70_elo1_b0173_11_cplx. tl_elo_b0173_11_rib1, no gene assigned.
- 4356 H2O + rib_70_elo1_b0173_11_cplx -> 4356 EF-G.GDP + 4356 EF-Tu.GDP + 396 ala1_tRNA + 143 ala2_tRNA + 220 arg1_tRNA + 11 argU_tRNA + 165 asn1_tRNA + 242 asp1_tRNA + 88 cysT_tRNA + 11 fmet_tRNA + 132 gln1_tRNA + 132 gln2_tRNA + 231 glu1_tRNA + 154 gly1_tRNA + 22 glyT_tRNA + 55 glyU_tRNA + 8712 H+ + 88 hisR_tRNA + 176 ile1_tRNA + 187 leu1_tRNA + 77 leu2_tRNA + 110 leuU_tRNA + 22 leuW_tRNA + 77 leuZ_tRNA + 165 lys1_tRNA + 198 met1_tRNA + 21835 mg2 + 121 phe1_tRNA + 8712 Phosphate + 99 pro1_tRNA + 33 pro2_tRNA + 22 proL_tRNA + 44 proM_tRNA + rib_70_elo2_b0173_11_cplx + 22 ser1_tRNA + 55 ser2_tRNA + 44 ser3_tRNA + 33 serT_tRNA + 121 serV_tRNA + 99 thr1_tRNA + 11 thr2_tRNA + 88 thr3_tRNA + 33 thrU_tRNA + 33 trpT_tRNA + 66 tyr1_tRNA + 209 val1_tRNA + 55 val2_tRNA + 77 val3_tRNA. tl_elo_b0173_11_rib2, no gene assigned.
- 397 EF-G.GTP + 36 EF-Tu.GTP.ala1-tRNA + 13 EF-Tu.GTP.ala2-tRNA + 20 EF-Tu.GTP.arg1-tRNA + EF-Tu.GTP.argU-tRNA + 15 EF-Tu.GTP.asn1-tRNA + 22 EF-Tu.GTP.asp1-tRNA + 8 EF-Tu.GTP.cysT-tRNA + 12 EF-Tu.GTP.gln1-tRNA + 12 EF-Tu.GTP.gln2-tRNA + 21 EF-Tu.GTP.glu1-tRNA + 14 EF-Tu.GTP.gly1-tRNA + 2 EF-Tu.GTP.glyT-tRNA + 5 EF-Tu.GTP.glyU-tRNA + 8 EF-Tu.GTP.hisR-tRNA + 16 EF-Tu.GTP.ile1-tRNA + 17 EF-Tu.GTP.leu1-tRNA + 7 EF-Tu.GTP.leu2-tRNA + 10 EF-Tu.GTP.leuU-tRNA + 2 EF-Tu.GTP.leuW-tRNA + 7 EF-Tu.GTP.leuZ-tRNA + 15 EF-Tu.GTP.lys1-tRNA + 18 EF-Tu.GTP.met1-tRNA + 11 EF-Tu.GTP.phe1-tRNA + 9 EF-Tu.GTP.pro1-tRNA + 3 EF-Tu.GTP.pro2-tRNA + 2 EF-Tu.GTP.proL-tRNA + 4 EF-Tu.GTP.proM-tRNA + 2 EF-Tu.GTP.ser1-tRNA + 5 EF-Tu.GTP.ser2-tRNA + 4 EF-Tu.GTP.ser3-tRNA + 3 EF-Tu.GTP.serT-tRNA + 12 EF-Tu.GTP.serV-tRNA + 9 EF-Tu.GTP.thr1-tRNA + EF-Tu.GTP.thr2-tRNA + 8 EF-Tu.GTP.thr3-tRNA + 3 EF-Tu.GTP.thrU-tRNA + 3 EF-Tu.GTP.trpT-tRNA + 6 EF-Tu.GTP.tyr1-tRNA + 19 EF-Tu.GTP.val1-tRNA + 5 EF-Tu.GTP.val2-tRNA + 7 EF-Tu.GTP.val3-tRNA + 1985 mg2 + rib_ini_b0173_1 -> rib_70_elo1_b0173_1_cplx. tl_elo_b0173_1_rib1, no gene assigned.
- 396 H2O + rib_70_elo1_b0173_1_cplx -> 396 EF-G.GDP + 396 EF-Tu.GDP + 36 ala1_tRNA + 13 ala2_tRNA + 20 arg1_tRNA + argU_tRNA + 15 asn1_tRNA + 22 asp1_tRNA + 8 cysT_tRNA + fmet_tRNA + 12 gln1_tRNA + 12 gln2_tRNA + 21 glu1_tRNA + 14 gly1_tRNA + 2 glyT_tRNA + 5 glyU_tRNA + 792 H+ + 8 hisR_tRNA + 16 ile1_tRNA + 17 leu1_tRNA + 7 leu2_tRNA + 10 leuU_tRNA + 2 leuW_tRNA + 7 leuZ_tRNA + 15 lys1_tRNA + 18 met1_tRNA + 1985 mg2 + 11 phe1_tRNA + 792 Phosphate + 9 pro1_tRNA + 3 pro2_tRNA + 2 proL_tRNA + 4 proM_tRNA + rib_70_elo2_b0173_1_cplx + 2 ser1_tRNA + 5 ser2_tRNA + 4 ser3_tRNA + 3 serT_tRNA + 11 serV_tRNA + 9 thr1_tRNA + thr2_tRNA + 8 thr3_tRNA + 3 thrU_tRNA + 3 trpT_tRNA + 6 tyr1_tRNA + 19 val1_tRNA + 5 val2_tRNA + 7 val3_tRNA. tl_elo_b0173_1_rib2, no gene assigned.
- 9131 EF-G.GTP + 828 EF-Tu.GTP.ala1-tRNA + 299 EF-Tu.GTP.ala2-tRNA + 460 EF-Tu.GTP.arg1-tRNA + 23 EF-Tu.GTP.argU-tRNA + 345 EF-Tu.GTP.asn1-tRNA + 506 EF-Tu.GTP.asp1-tRNA + 184 EF-Tu.GTP.cysT-tRNA + 276 EF-Tu.GTP.gln1-tRNA + 276 EF-Tu.GTP.gln2-tRNA + 483 EF-Tu.GTP.glu1-tRNA + 322 EF-Tu.GTP.gly1-tRNA + 46 EF-Tu.GTP.glyT-tRNA + 115 EF-Tu.GTP.glyU-tRNA + 184 EF-Tu.GTP.hisR-tRNA + 368 EF-Tu.GTP.ile1-tRNA + 391 EF-Tu.GTP.leu1-tRNA + 161 EF-Tu.GTP.leu2-tRNA + 230 EF-Tu.GTP.leuU-tRNA + 46 EF-Tu.GTP.leuW-tRNA + 161 EF-Tu.GTP.leuZ-tRNA + 345 EF-Tu.GTP.lys1-tRNA + 414 EF-Tu.GTP.met1-tRNA + 253 EF-Tu.GTP.phe1-tRNA + 207 EF-Tu.GTP.pro1-tRNA + 69 EF-Tu.GTP.pro2-tRNA + 46 EF-Tu.GTP.proL-tRNA + 92 EF-Tu.GTP.proM-tRNA + 46 EF-Tu.GTP.ser1-tRNA + 115 EF-Tu.GTP.ser2-tRNA + 92 EF-Tu.GTP.ser3-tRNA + 69 EF-Tu.GTP.serT-tRNA + 276 EF-Tu.GTP.serV-tRNA + 207 EF-Tu.GTP.thr1-tRNA + 23 EF-Tu.GTP.thr2-tRNA + 184 EF-Tu.GTP.thr3-tRNA + 69 EF-Tu.GTP.thrU-tRNA + 69 EF-Tu.GTP.trpT-tRNA + 138 EF-Tu.GTP.tyr1-tRNA + 437 EF-Tu.GTP.val1-tRNA + 115 EF-Tu.GTP.val2-tRNA + 161 EF-Tu.GTP.val3-tRNA + 45655 mg2 + rib_ini_b0173_23 -> rib_70_elo1_b0173_23_cplx. tl_elo_b0173_23_rib1, no gene assigned.
- 9108 H2O + rib_70_elo1_b0173_23_cplx -> 9108 EF-G.GDP + 9108 EF-Tu.GDP + 828 ala1_tRNA + 299 ala2_tRNA + 460 arg1_tRNA + 23 argU_tRNA + 345 asn1_tRNA + 506 asp1_tRNA + 184 cysT_tRNA + 23 fmet_tRNA + 276 gln1_tRNA + 276 gln2_tRNA + 483 glu1_tRNA + 322 gly1_tRNA + 46 glyT_tRNA + 115 glyU_tRNA + 18216 H+ + 184 hisR_tRNA + 368 ile1_tRNA + 391 leu1_tRNA + 161 leu2_tRNA + 230 leuU_tRNA + 46 leuW_tRNA + 161 leuZ_tRNA + 345 lys1_tRNA + 414 met1_tRNA + 45655 mg2 + 253 phe1_tRNA + 18216 Phosphate + 207 pro1_tRNA + 69 pro2_tRNA + 46 proL_tRNA + 92 proM_tRNA + rib_70_elo2_b0173_23_cplx + 46 ser1_tRNA + 115 ser2_tRNA + 92 ser3_tRNA + 69 serT_tRNA + 253 serV_tRNA + 207 thr1_tRNA + 23 thr2_tRNA + 184 thr3_tRNA + 69 thrU_tRNA + 69 trpT_tRNA + 138 tyr1_tRNA + 437 val1_tRNA + 115 val2_tRNA + 161 val3_tRNA. tl_elo_b0173_23_rib2, no gene assigned.
- 3528 EF-G.GTP + 238 EF-Tu.GTP.ala1-tRNA + 140 EF-Tu.GTP.ala2-tRNA + 238 EF-Tu.GTP.arg1-tRNA + 28 EF-Tu.GTP.argW-tRNA + 14 EF-Tu.GTP.argX-tRNA + 210 EF-Tu.GTP.asn1-tRNA + 168 EF-Tu.GTP.asp1-tRNA + 28 EF-Tu.GTP.cysT-tRNA + 70 EF-Tu.GTP.gln1-tRNA + 112 EF-Tu.GTP.gln2-tRNA + 266 EF-Tu.GTP.glu1-tRNA + 140 EF-Tu.GTP.gly1-tRNA + 42 EF-Tu.GTP.glyT-tRNA + 98 EF-Tu.GTP.glyU-tRNA + 112 EF-Tu.GTP.hisR-tRNA + 154 EF-Tu.GTP.ile1-tRNA + 28 EF-Tu.GTP.ile2-tRNA + 126 EF-Tu.GTP.leu1-tRNA + 56 EF-Tu.GTP.leu2-tRNA + 70 EF-Tu.GTP.leuU-tRNA + 28 EF-Tu.GTP.leuW-tRNA + 56 EF-Tu.GTP.leuZ-tRNA + 126 EF-Tu.GTP.lys1-tRNA + 70 EF-Tu.GTP.met1-tRNA + 154 EF-Tu.GTP.phe1-tRNA + 14 EF-Tu.GTP.pro2-tRNA + 28 EF-Tu.GTP.proL-tRNA + 56 EF-Tu.GTP.proM-tRNA + 14 EF-Tu.GTP.ser1-tRNA + 42 EF-Tu.GTP.ser2-tRNA + 14 EF-Tu.GTP.ser3-tRNA + 112 EF-Tu.GTP.serV-tRNA + 42 EF-Tu.GTP.thr1-tRNA + 28 EF-Tu.GTP.thr2-tRNA + 28 EF-Tu.GTP.thr3-tRNA + 42 EF-Tu.GTP.thrU-tRNA + 84 EF-Tu.GTP.trpT-tRNA + 56 EF-Tu.GTP.tyr1-tRNA + 84 EF-Tu.GTP.val1-tRNA + 84 EF-Tu.GTP.val2-tRNA + 28 EF-Tu.GTP.val3-tRNA + 17640 mg2 + rib_ini_b0174_14 -> rib_70_elo1_b0174_14_cplx. tl_elo_b0174_14_rib1, no gene assigned.
- 3514 H2O + rib_70_elo1_b0174_14_cplx -> 3514 EF-G.GDP + 3514 EF-Tu.GDP + 238 ala1_tRNA + 126 ala2_tRNA + 238 arg1_tRNA + 28 argW_tRNA + 14 argX_tRNA + 210 asn1_tRNA + 168 asp1_tRNA + 28 cysT_tRNA + 14 fmet_tRNA + 70 gln1_tRNA + 112 gln2_tRNA + 266 glu1_tRNA + 140 gly1_tRNA + 42 glyT_tRNA + 98 glyU_tRNA + 7028 H+ + 112 hisR_tRNA + 154 ile1_tRNA + 28 ile2_tRNA + 126 leu1_tRNA + 56 leu2_tRNA + 70 leuU_tRNA + 28 leuW_tRNA + 56 leuZ_tRNA + 126 lys1_tRNA + 70 met1_tRNA + 17640 mg2 + 154 phe1_tRNA + 7028 Phosphate + 14 pro2_tRNA + 28 proL_tRNA + 56 proM_tRNA + rib_70_elo2_b0174_14_cplx + 14 ser1_tRNA + 42 ser2_tRNA + 14 ser3_tRNA + 112 serV_tRNA + 42 thr1_tRNA + 28 thr2_tRNA + 28 thr3_tRNA + 42 thrU_tRNA + 84 trpT_tRNA + 56 tyr1_tRNA + 84 val1_tRNA + 84 val2_tRNA + 28 val3_tRNA. tl_elo_b0174_14_rib2, no gene assigned.
- 252 EF-G.GTP + 17 EF-Tu.GTP.ala1-tRNA + 10 EF-Tu.GTP.ala2-tRNA + 17 EF-Tu.GTP.arg1-tRNA + 2 EF-Tu.GTP.argW-tRNA + EF-Tu.GTP.argX-tRNA + 15 EF-Tu.GTP.asn1-tRNA + 12 EF-Tu.GTP.asp1-tRNA + 2 EF-Tu.GTP.cysT-tRNA + 5 EF-Tu.GTP.gln1-tRNA + 8 EF-Tu.GTP.gln2-tRNA + 19 EF-Tu.GTP.glu1-tRNA + 10 EF-Tu.GTP.gly1-tRNA + 3 EF-Tu.GTP.glyT-tRNA + 7 EF-Tu.GTP.glyU-tRNA + 8 EF-Tu.GTP.hisR-tRNA + 11 EF-Tu.GTP.ile1-tRNA + 2 EF-Tu.GTP.ile2-tRNA + 9 EF-Tu.GTP.leu1-tRNA + 4 EF-Tu.GTP.leu2-tRNA + 5 EF-Tu.GTP.leuU-tRNA + 2 EF-Tu.GTP.leuW-tRNA + 4 EF-Tu.GTP.leuZ-tRNA + 9 EF-Tu.GTP.lys1-tRNA + 5 EF-Tu.GTP.met1-tRNA + 11 EF-Tu.GTP.phe1-tRNA + EF-Tu.GTP.pro2-tRNA + 2 EF-Tu.GTP.proL-tRNA + 4 EF-Tu.GTP.proM-tRNA + EF-Tu.GTP.ser1-tRNA + 3 EF-Tu.GTP.ser2-tRNA + EF-Tu.GTP.ser3-tRNA + 8 EF-Tu.GTP.serV-tRNA + 3 EF-Tu.GTP.thr1-tRNA + 2 EF-Tu.GTP.thr2-tRNA + 2 EF-Tu.GTP.thr3-tRNA + 3 EF-Tu.GTP.thrU-tRNA + 6 EF-Tu.GTP.trpT-tRNA + 4 EF-Tu.GTP.tyr1-tRNA + 6 EF-Tu.GTP.val1-tRNA + 6 EF-Tu.GTP.val2-tRNA + 2 EF-Tu.GTP.val3-tRNA + 1260 mg2 + rib_ini_b0174_1 -> rib_70_elo1_b0174_1_cplx. tl_elo_b0174_1_rib1, no gene assigned.
- 251 H2O + rib_70_elo1_b0174_1_cplx -> 251 EF-G.GDP + 251 EF-Tu.GDP + 17 ala1_tRNA + 9 ala2_tRNA + 17 arg1_tRNA + 2 argW_tRNA + argX_tRNA + 15 asn1_tRNA + 12 asp1_tRNA + 2 cysT_tRNA + fmet_tRNA + 5 gln1_tRNA + 8 gln2_tRNA + 19 glu1_tRNA + 10 gly1_tRNA + 3 glyT_tRNA + 7 glyU_tRNA + 502 H+ + 8 hisR_tRNA + 11 ile1_tRNA + 2 ile2_tRNA + 9 leu1_tRNA + 4 leu2_tRNA + 5 leuU_tRNA + 2 leuW_tRNA + 4 leuZ_tRNA + 9 lys1_tRNA + 5 met1_tRNA + 1260 mg2 + 11 phe1_tRNA + 502 Phosphate + pro2_tRNA + 2 proL_tRNA + 4 proM_tRNA + rib_70_elo2_b0174_1_cplx + ser1_tRNA + 3 ser2_tRNA + ser3_tRNA + 8 serV_tRNA + 3 thr1_tRNA + 2 thr2_tRNA + 2 thr3_tRNA + 3 thrU_tRNA + 6 trpT_tRNA + 4 tyr1_tRNA + 6 val1_tRNA + 6 val2_tRNA + 2 val3_tRNA. tl_elo_b0174_1_rib2, no gene assigned.
- 1764 EF-G.GTP + 119 EF-Tu.GTP.ala1-tRNA + 70 EF-Tu.GTP.ala2-tRNA + 119 EF-Tu.GTP.arg1-tRNA + 14 EF-Tu.GTP.argW-tRNA + 7 EF-Tu.GTP.argX-tRNA + 105 EF-Tu.GTP.asn1-tRNA + 84 EF-Tu.GTP.asp1-tRNA + 14 EF-Tu.GTP.cysT-tRNA + 35 EF-Tu.GTP.gln1-tRNA + 56 EF-Tu.GTP.gln2-tRNA + 133 EF-Tu.GTP.glu1-tRNA + 70 EF-Tu.GTP.gly1-tRNA + 21 EF-Tu.GTP.glyT-tRNA + 49 EF-Tu.GTP.glyU-tRNA + 56 EF-Tu.GTP.hisR-tRNA + 77 EF-Tu.GTP.ile1-tRNA + 14 EF-Tu.GTP.ile2-tRNA + 63 EF-Tu.GTP.leu1-tRNA + 28 EF-Tu.GTP.leu2-tRNA + 35 EF-Tu.GTP.leuU-tRNA + 14 EF-Tu.GTP.leuW-tRNA + 28 EF-Tu.GTP.leuZ-tRNA + 63 EF-Tu.GTP.lys1-tRNA + 35 EF-Tu.GTP.met1-tRNA + 77 EF-Tu.GTP.phe1-tRNA + 7 EF-Tu.GTP.pro2-tRNA + 14 EF-Tu.GTP.proL-tRNA + 28 EF-Tu.GTP.proM-tRNA + 7 EF-Tu.GTP.ser1-tRNA + 21 EF-Tu.GTP.ser2-tRNA + 7 EF-Tu.GTP.ser3-tRNA + 56 EF-Tu.GTP.serV-tRNA + 21 EF-Tu.GTP.thr1-tRNA + 14 EF-Tu.GTP.thr2-tRNA + 14 EF-Tu.GTP.thr3-tRNA + 21 EF-Tu.GTP.thrU-tRNA + 42 EF-Tu.GTP.trpT-tRNA + 28 EF-Tu.GTP.tyr1-tRNA + 42 EF-Tu.GTP.val1-tRNA + 42 EF-Tu.GTP.val2-tRNA + 14 EF-Tu.GTP.val3-tRNA + 8820 mg2 + rib_ini_b0174_7 -> rib_70_elo1_b0174_7_cplx. tl_elo_b0174_7_rib1, no gene assigned.
- 1757 H2O + rib_70_elo1_b0174_7_cplx -> 1757 EF-G.GDP + 1757 EF-Tu.GDP + 119 ala1_tRNA + 63 ala2_tRNA + 119 arg1_tRNA + 14 argW_tRNA + 7 argX_tRNA + 105 asn1_tRNA + 84 asp1_tRNA + 14 cysT_tRNA + 7 fmet_tRNA + 35 gln1_tRNA + 56 gln2_tRNA + 133 glu1_tRNA + 70 gly1_tRNA + 21 glyT_tRNA + 49 glyU_tRNA + 3514 H+ + 56 hisR_tRNA + 77 ile1_tRNA + 14 ile2_tRNA + 63 leu1_tRNA + 28 leu2_tRNA + 35 leuU_tRNA + 14 leuW_tRNA + 28 leuZ_tRNA + 63 lys1_tRNA + 35 met1_tRNA + 8820 mg2 + 77 phe1_tRNA + 3514 Phosphate + 7 pro2_tRNA + 14 proL_tRNA + 28 proM_tRNA + rib_70_elo2_b0174_7_cplx + 7 ser1_tRNA + 21 ser2_tRNA + 7 ser3_tRNA + 56 serV_tRNA + 21 thr1_tRNA + 14 thr2_tRNA + 14 thr3_tRNA + 21 thrU_tRNA + 42 trpT_tRNA + 28 tyr1_tRNA + 42 val1_tRNA + 42 val2_tRNA + 14 val3_tRNA. tl_elo_b0174_7_rib2, no gene assigned.
- 4544 EF-G.GTP + 432 EF-Tu.GTP.ala1-tRNA + 48 EF-Tu.GTP.ala2-tRNA + 128 EF-Tu.GTP.arg1-tRNA + 16 EF-Tu.GTP.argW-tRNA + 16 EF-Tu.GTP.argX-tRNA + 64 EF-Tu.GTP.asn1-tRNA + 112 EF-Tu.GTP.asp1-tRNA + 64 EF-Tu.GTP.cysT-tRNA + 32 EF-Tu.GTP.gln1-tRNA + 32 EF-Tu.GTP.gln2-tRNA + 96 EF-Tu.GTP.glu1-tRNA + 304 EF-Tu.GTP.gly1-tRNA + 64 EF-Tu.GTP.glyT-tRNA + 32 EF-Tu.GTP.glyU-tRNA + 112 EF-Tu.GTP.hisR-tRNA + 272 EF-Tu.GTP.ile1-tRNA + 48 EF-Tu.GTP.ile2-tRNA + 288 EF-Tu.GTP.leu1-tRNA + 176 EF-Tu.GTP.leu2-tRNA + 160 EF-Tu.GTP.leuU-tRNA + 32 EF-Tu.GTP.leuW-tRNA + 144 EF-Tu.GTP.leuZ-tRNA + 144 EF-Tu.GTP.lys1-tRNA + 112 EF-Tu.GTP.met1-tRNA + 240 EF-Tu.GTP.phe1-tRNA + 112 EF-Tu.GTP.pro1-tRNA + 48 EF-Tu.GTP.proL-tRNA + 32 EF-Tu.GTP.proM-tRNA + 32 EF-Tu.GTP.ser1-tRNA + 64 EF-Tu.GTP.ser2-tRNA + 32 EF-Tu.GTP.ser3-tRNA + 48 EF-Tu.GTP.serT-tRNA + 80 EF-Tu.GTP.serV-tRNA + 80 EF-Tu.GTP.thr1-tRNA + 32 EF-Tu.GTP.thr2-tRNA + 48 EF-Tu.GTP.thr3-tRNA + 16 EF-Tu.GTP.thrU-tRNA + 224 EF-Tu.GTP.trpT-tRNA + 128 EF-Tu.GTP.tyr1-tRNA + 208 EF-Tu.GTP.val1-tRNA + 144 EF-Tu.GTP.val2-tRNA + 48 EF-Tu.GTP.val3-tRNA + 22720 mg2 + rib_ini_b0175_16 -> rib_70_elo1_b0175_16_cplx. tl_elo_b0175_16_rib1, no gene assigned.
- 4528 H2O + rib_70_elo1_b0175_16_cplx -> 4528 EF-G.GDP + 4528 EF-Tu.GDP + 432 ala1_tRNA + 48 ala2_tRNA + 128 arg1_tRNA + 16 argW_tRNA + 16 argX_tRNA + 64 asn1_tRNA + 112 asp1_tRNA + 64 cysT_tRNA + 16 fmet_tRNA + 32 gln1_tRNA + 32 gln2_tRNA + 96 glu1_tRNA + 304 gly1_tRNA + 64 glyT_tRNA + 32 glyU_tRNA + 9056 H+ + 112 hisR_tRNA + 272 ile1_tRNA + 48 ile2_tRNA + 288 leu1_tRNA + 176 leu2_tRNA + 144 leuU_tRNA + 32 leuW_tRNA + 144 leuZ_tRNA + 144 lys1_tRNA + 112 met1_tRNA + 22720 mg2 + 240 phe1_tRNA + 9056 Phosphate + 112 pro1_tRNA + 48 proL_tRNA + 32 proM_tRNA + rib_70_elo2_b0175_16_cplx + 32 ser1_tRNA + 64 ser2_tRNA + 32 ser3_tRNA + 48 serT_tRNA + 80 serV_tRNA + 80 thr1_tRNA + 32 thr2_tRNA + 48 thr3_tRNA + 16 thrU_tRNA + 224 trpT_tRNA + 128 tyr1_tRNA + 208 val1_tRNA + 144 val2_tRNA + 48 val3_tRNA. tl_elo_b0175_16_rib2, no gene assigned.
- 284 EF-G.GTP + 27 EF-Tu.GTP.ala1-tRNA + 3 EF-Tu.GTP.ala2-tRNA + 8 EF-Tu.GTP.arg1-tRNA + EF-Tu.GTP.argW-tRNA + EF-Tu.GTP.argX-tRNA + 4 EF-Tu.GTP.asn1-tRNA + 7 EF-Tu.GTP.asp1-tRNA + 4 EF-Tu.GTP.cysT-tRNA + 2 EF-Tu.GTP.gln1-tRNA + 2 EF-Tu.GTP.gln2-tRNA + 6 EF-Tu.GTP.glu1-tRNA + 19 EF-Tu.GTP.gly1-tRNA + 4 EF-Tu.GTP.glyT-tRNA + 2 EF-Tu.GTP.glyU-tRNA + 7 EF-Tu.GTP.hisR-tRNA + 17 EF-Tu.GTP.ile1-tRNA + 3 EF-Tu.GTP.ile2-tRNA + 18 EF-Tu.GTP.leu1-tRNA + 11 EF-Tu.GTP.leu2-tRNA + 10 EF-Tu.GTP.leuU-tRNA + 2 EF-Tu.GTP.leuW-tRNA + 9 EF-Tu.GTP.leuZ-tRNA + 9 EF-Tu.GTP.lys1-tRNA + 7 EF-Tu.GTP.met1-tRNA + 15 EF-Tu.GTP.phe1-tRNA + 7 EF-Tu.GTP.pro1-tRNA + 3 EF-Tu.GTP.proL-tRNA + 2 EF-Tu.GTP.proM-tRNA + 2 EF-Tu.GTP.ser1-tRNA + 4 EF-Tu.GTP.ser2-tRNA + 2 EF-Tu.GTP.ser3-tRNA + 3 EF-Tu.GTP.serT-tRNA + 5 EF-Tu.GTP.serV-tRNA + 5 EF-Tu.GTP.thr1-tRNA + 2 EF-Tu.GTP.thr2-tRNA + 3 EF-Tu.GTP.thr3-tRNA + EF-Tu.GTP.thrU-tRNA + 14 EF-Tu.GTP.trpT-tRNA + 8 EF-Tu.GTP.tyr1-tRNA + 13 EF-Tu.GTP.val1-tRNA + 9 EF-Tu.GTP.val2-tRNA + 3 EF-Tu.GTP.val3-tRNA + 1420 mg2 + rib_ini_b0175_1 -> rib_70_elo1_b0175_1_cplx. tl_elo_b0175_1_rib1, no gene assigned.
- 283 H2O + rib_70_elo1_b0175_1_cplx -> 283 EF-G.GDP + 283 EF-Tu.GDP + 27 ala1_tRNA + 3 ala2_tRNA + 8 arg1_tRNA + argW_tRNA + argX_tRNA + 4 asn1_tRNA + 7 asp1_tRNA + 4 cysT_tRNA + fmet_tRNA + 2 gln1_tRNA + 2 gln2_tRNA + 6 glu1_tRNA + 19 gly1_tRNA + 4 glyT_tRNA + 2 glyU_tRNA + 566 H+ + 7 hisR_tRNA + 17 ile1_tRNA + 3 ile2_tRNA + 18 leu1_tRNA + 11 leu2_tRNA + 9 leuU_tRNA + 2 leuW_tRNA + 9 leuZ_tRNA + 9 lys1_tRNA + 7 met1_tRNA + 1420 mg2 + 15 phe1_tRNA + 566 Phosphate + 7 pro1_tRNA + 3 proL_tRNA + 2 proM_tRNA + rib_70_elo2_b0175_1_cplx + 2 ser1_tRNA + 4 ser2_tRNA + 2 ser3_tRNA + 3 serT_tRNA + 5 serV_tRNA + 5 thr1_tRNA + 2 thr2_tRNA + 3 thr3_tRNA + thrU_tRNA + 14 trpT_tRNA + 8 tyr1_tRNA + 13 val1_tRNA + 9 val2_tRNA + 3 val3_tRNA. tl_elo_b0175_1_rib2, no gene assigned.
- 2272 EF-G.GTP + 216 EF-Tu.GTP.ala1-tRNA + 24 EF-Tu.GTP.ala2-tRNA + 64 EF-Tu.GTP.arg1-tRNA + 8 EF-Tu.GTP.argW-tRNA + 8 EF-Tu.GTP.argX-tRNA + 32 EF-Tu.GTP.asn1-tRNA + 56 EF-Tu.GTP.asp1-tRNA + 32 EF-Tu.GTP.cysT-tRNA + 16 EF-Tu.GTP.gln1-tRNA + 16 EF-Tu.GTP.gln2-tRNA + 48 EF-Tu.GTP.glu1-tRNA + 152 EF-Tu.GTP.gly1-tRNA + 32 EF-Tu.GTP.glyT-tRNA + 16 EF-Tu.GTP.glyU-tRNA + 56 EF-Tu.GTP.hisR-tRNA + 136 EF-Tu.GTP.ile1-tRNA + 24 EF-Tu.GTP.ile2-tRNA + 144 EF-Tu.GTP.leu1-tRNA + 88 EF-Tu.GTP.leu2-tRNA + 80 EF-Tu.GTP.leuU-tRNA + 16 EF-Tu.GTP.leuW-tRNA + 72 EF-Tu.GTP.leuZ-tRNA + 72 EF-Tu.GTP.lys1-tRNA + 56 EF-Tu.GTP.met1-tRNA + 120 EF-Tu.GTP.phe1-tRNA + 56 EF-Tu.GTP.pro1-tRNA + 24 EF-Tu.GTP.proL-tRNA + 16 EF-Tu.GTP.proM-tRNA + 16 EF-Tu.GTP.ser1-tRNA + 32 EF-Tu.GTP.ser2-tRNA + 16 EF-Tu.GTP.ser3-tRNA + 24 EF-Tu.GTP.serT-tRNA + 40 EF-Tu.GTP.serV-tRNA + 40 EF-Tu.GTP.thr1-tRNA + 16 EF-Tu.GTP.thr2-tRNA + 24 EF-Tu.GTP.thr3-tRNA + 8 EF-Tu.GTP.thrU-tRNA + 112 EF-Tu.GTP.trpT-tRNA + 64 EF-Tu.GTP.tyr1-tRNA + 104 EF-Tu.GTP.val1-tRNA + 72 EF-Tu.GTP.val2-tRNA + 24 EF-Tu.GTP.val3-tRNA + 11360 mg2 + rib_ini_b0175_8 -> rib_70_elo1_b0175_8_cplx. tl_elo_b0175_8_rib1, no gene assigned.
- 2264 H2O + rib_70_elo1_b0175_8_cplx -> 2264 EF-G.GDP + 2264 EF-Tu.GDP + 216 ala1_tRNA + 24 ala2_tRNA + 64 arg1_tRNA + 8 argW_tRNA + 8 argX_tRNA + 32 asn1_tRNA + 56 asp1_tRNA + 32 cysT_tRNA + 8 fmet_tRNA + 16 gln1_tRNA + 16 gln2_tRNA + 48 glu1_tRNA + 152 gly1_tRNA + 32 glyT_tRNA + 16 glyU_tRNA + 4528 H+ + 56 hisR_tRNA + 136 ile1_tRNA + 24 ile2_tRNA + 144 leu1_tRNA + 88 leu2_tRNA + 72 leuU_tRNA + 16 leuW_tRNA + 72 leuZ_tRNA + 72 lys1_tRNA + 56 met1_tRNA + 11360 mg2 + 120 phe1_tRNA + 4528 Phosphate + 56 pro1_tRNA + 24 proL_tRNA + 16 proM_tRNA + rib_70_elo2_b0175_8_cplx + 16 ser1_tRNA + 32 ser2_tRNA + 16 ser3_tRNA + 24 serT_tRNA + 40 serV_tRNA + 40 thr1_tRNA + 16 thr2_tRNA + 24 thr3_tRNA + 8 thrU_tRNA + 112 trpT_tRNA + 64 tyr1_tRNA + 104 val1_tRNA + 72 val2_tRNA + 24 val3_tRNA. tl_elo_b0175_8_rib2, no gene assigned.
- 809 EF-G.GTP + 30 EF-Tu.GTP.ala1-tRNA + 17 EF-Tu.GTP.ala2-tRNA + 38 EF-Tu.GTP.arg1-tRNA + 43 EF-Tu.GTP.asn1-tRNA + 70 EF-Tu.GTP.asp1-tRNA + 2 EF-Tu.GTP.cysT-tRNA + 27 EF-Tu.GTP.gln1-tRNA + 6 EF-Tu.GTP.gln2-tRNA + 38 EF-Tu.GTP.glu1-tRNA + 66 EF-Tu.GTP.gly1-tRNA + 3 EF-Tu.GTP.glyT-tRNA + 6 EF-Tu.GTP.glyU-tRNA + 8 EF-Tu.GTP.hisR-tRNA + 30 EF-Tu.GTP.ile1-tRNA + EF-Tu.GTP.ile2-tRNA + 30 EF-Tu.GTP.leu1-tRNA + 4 EF-Tu.GTP.leu2-tRNA + 17 EF-Tu.GTP.leuU-tRNA + EF-Tu.GTP.leuW-tRNA + 5 EF-Tu.GTP.leuZ-tRNA + 45 EF-Tu.GTP.lys1-tRNA + 15 EF-Tu.GTP.met1-tRNA + 38 EF-Tu.GTP.phe1-tRNA + 23 EF-Tu.GTP.pro1-tRNA + 2 EF-Tu.GTP.pro2-tRNA + EF-Tu.GTP.proL-tRNA + 3 EF-Tu.GTP.proM-tRNA + 12 EF-Tu.GTP.ser1-tRNA + 8 EF-Tu.GTP.ser2-tRNA + 9 EF-Tu.GTP.ser3-tRNA + 2 EF-Tu.GTP.serT-tRNA + 27 EF-Tu.GTP.serV-tRNA + 35 EF-Tu.GTP.thr1-tRNA + 7 EF-Tu.GTP.thr2-tRNA + 9 EF-Tu.GTP.thr3-tRNA + 5 EF-Tu.GTP.thrU-tRNA + 13 EF-Tu.GTP.trpT-tRNA + 47 EF-Tu.GTP.tyr1-tRNA + 35 EF-Tu.GTP.val1-tRNA + 12 EF-Tu.GTP.val2-tRNA + 19 EF-Tu.GTP.val3-tRNA + 4045 mg2 + rib_ini_b0177_1 -> rib_70_elo1_b0177_1_cplx. tl_elo_b0177_1_rib1, no gene assigned.
- 808 H2O + rib_70_elo1_b0177_1_cplx -> 808 EF-G.GDP + 808 EF-Tu.GDP + 30 ala1_tRNA + 17 ala2_tRNA + 38 arg1_tRNA + 43 asn1_tRNA + 70 asp1_tRNA + 2 cysT_tRNA + fmet_tRNA + 27 gln1_tRNA + 6 gln2_tRNA + 38 glu1_tRNA + 66 gly1_tRNA + 3 glyT_tRNA + 6 glyU_tRNA + 1616 H+ + 8 hisR_tRNA + 30 ile1_tRNA + ile2_tRNA + 30 leu1_tRNA + 4 leu2_tRNA + 17 leuU_tRNA + leuW_tRNA + 5 leuZ_tRNA + 45 lys1_tRNA + 15 met1_tRNA + 4045 mg2 + 38 phe1_tRNA + 1616 Phosphate + 23 pro1_tRNA + 2 pro2_tRNA + proL_tRNA + 3 proM_tRNA + rib_70_elo2_b0177_1_cplx + 12 ser1_tRNA + 8 ser2_tRNA + 9 ser3_tRNA + 2 serT_tRNA + 27 serV_tRNA + 35 thr1_tRNA + 7 thr2_tRNA + 9 thr3_tRNA + 5 thrU_tRNA + 12 trpT_tRNA + 47 tyr1_tRNA + 35 val1_tRNA + 12 val2_tRNA + 19 val3_tRNA. tl_elo_b0177_1_rib2, no gene assigned.
- 18607 EF-G.GTP + 690 EF-Tu.GTP.ala1-tRNA + 391 EF-Tu.GTP.ala2-tRNA + 874 EF-Tu.GTP.arg1-tRNA + 989 EF-Tu.GTP.asn1-tRNA + 1610 EF-Tu.GTP.asp1-tRNA + 46 EF-Tu.GTP.cysT-tRNA + 621 EF-Tu.GTP.gln1-tRNA + 138 EF-Tu.GTP.gln2-tRNA + 874 EF-Tu.GTP.glu1-tRNA + 1518 EF-Tu.GTP.gly1-tRNA + 69 EF-Tu.GTP.glyT-tRNA + 138 EF-Tu.GTP.glyU-tRNA + 184 EF-Tu.GTP.hisR-tRNA + 690 EF-Tu.GTP.ile1-tRNA + 23 EF-Tu.GTP.ile2-tRNA + 690 EF-Tu.GTP.leu1-tRNA + 92 EF-Tu.GTP.leu2-tRNA + 391 EF-Tu.GTP.leuU-tRNA + 23 EF-Tu.GTP.leuW-tRNA + 115 EF-Tu.GTP.leuZ-tRNA + 1035 EF-Tu.GTP.lys1-tRNA + 345 EF-Tu.GTP.met1-tRNA + 874 EF-Tu.GTP.phe1-tRNA + 529 EF-Tu.GTP.pro1-tRNA + 46 EF-Tu.GTP.pro2-tRNA + 23 EF-Tu.GTP.proL-tRNA + 69 EF-Tu.GTP.proM-tRNA + 276 EF-Tu.GTP.ser1-tRNA + 184 EF-Tu.GTP.ser2-tRNA + 207 EF-Tu.GTP.ser3-tRNA + 46 EF-Tu.GTP.serT-tRNA + 621 EF-Tu.GTP.serV-tRNA + 805 EF-Tu.GTP.thr1-tRNA + 161 EF-Tu.GTP.thr2-tRNA + 207 EF-Tu.GTP.thr3-tRNA + 115 EF-Tu.GTP.thrU-tRNA + 299 EF-Tu.GTP.trpT-tRNA + 1081 EF-Tu.GTP.tyr1-tRNA + 805 EF-Tu.GTP.val1-tRNA + 276 EF-Tu.GTP.val2-tRNA + 437 EF-Tu.GTP.val3-tRNA + 93035 mg2 + rib_ini_b0177_23 -> rib_70_elo1_b0177_23_cplx. tl_elo_b0177_23_rib1, no gene assigned.
- 18584 H2O + rib_70_elo1_b0177_23_cplx -> 18584 EF-G.GDP + 18584 EF-Tu.GDP + 690 ala1_tRNA + 391 ala2_tRNA + 874 arg1_tRNA + 989 asn1_tRNA + 1610 asp1_tRNA + 46 cysT_tRNA + 23 fmet_tRNA + 621 gln1_tRNA + 138 gln2_tRNA + 874 glu1_tRNA + 1518 gly1_tRNA + 69 glyT_tRNA + 138 glyU_tRNA + 37168 H+ + 184 hisR_tRNA + 690 ile1_tRNA + 23 ile2_tRNA + 690 leu1_tRNA + 92 leu2_tRNA + 391 leuU_tRNA + 23 leuW_tRNA + 115 leuZ_tRNA + 1035 lys1_tRNA + 345 met1_tRNA + 93035 mg2 + 874 phe1_tRNA + 37168 Phosphate + 529 pro1_tRNA + 46 pro2_tRNA + 23 proL_tRNA + 69 proM_tRNA + rib_70_elo2_b0177_23_cplx + 276 ser1_tRNA + 184 ser2_tRNA + 207 ser3_tRNA + 46 serT_tRNA + 621 serV_tRNA + 805 thr1_tRNA + 161 thr2_tRNA + 207 thr3_tRNA + 115 thrU_tRNA + 276 trpT_tRNA + 1081 tyr1_tRNA + 805 val1_tRNA + 276 val2_tRNA + 437 val3_tRNA. tl_elo_b0177_23_rib2, no gene assigned.
- 38023 EF-G.GTP + 1410 EF-Tu.GTP.ala1-tRNA + 799 EF-Tu.GTP.ala2-tRNA + 1786 EF-Tu.GTP.arg1-tRNA + 2021 EF-Tu.GTP.asn1-tRNA + 3290 EF-Tu.GTP.asp1-tRNA + 94 EF-Tu.GTP.cysT-tRNA + 1269 EF-Tu.GTP.gln1-tRNA + 282 EF-Tu.GTP.gln2-tRNA + 1786 EF-Tu.GTP.glu1-tRNA + 3102 EF-Tu.GTP.gly1-tRNA + 141 EF-Tu.GTP.glyT-tRNA + 282 EF-Tu.GTP.glyU-tRNA + 376 EF-Tu.GTP.hisR-tRNA + 1410 EF-Tu.GTP.ile1-tRNA + 47 EF-Tu.GTP.ile2-tRNA + 1410 EF-Tu.GTP.leu1-tRNA + 188 EF-Tu.GTP.leu2-tRNA + 799 EF-Tu.GTP.leuU-tRNA + 47 EF-Tu.GTP.leuW-tRNA + 235 EF-Tu.GTP.leuZ-tRNA + 2115 EF-Tu.GTP.lys1-tRNA + 705 EF-Tu.GTP.met1-tRNA + 1786 EF-Tu.GTP.phe1-tRNA + 1081 EF-Tu.GTP.pro1-tRNA + 94 EF-Tu.GTP.pro2-tRNA + 47 EF-Tu.GTP.proL-tRNA + 141 EF-Tu.GTP.proM-tRNA + 564 EF-Tu.GTP.ser1-tRNA + 376 EF-Tu.GTP.ser2-tRNA + 423 EF-Tu.GTP.ser3-tRNA + 94 EF-Tu.GTP.serT-tRNA + 1269 EF-Tu.GTP.serV-tRNA + 1645 EF-Tu.GTP.thr1-tRNA + 329 EF-Tu.GTP.thr2-tRNA + 423 EF-Tu.GTP.thr3-tRNA + 235 EF-Tu.GTP.thrU-tRNA + 611 EF-Tu.GTP.trpT-tRNA + 2209 EF-Tu.GTP.tyr1-tRNA + 1645 EF-Tu.GTP.val1-tRNA + 564 EF-Tu.GTP.val2-tRNA + 893 EF-Tu.GTP.val3-tRNA + 190115 mg2 + rib_ini_b0177_47 -> rib_70_elo1_b0177_47_cplx. tl_elo_b0177_47_rib1, no gene assigned.
- 37976 H2O + rib_70_elo1_b0177_47_cplx -> 37976 EF-G.GDP + 37976 EF-Tu.GDP + 1410 ala1_tRNA + 799 ala2_tRNA + 1786 arg1_tRNA + 2021 asn1_tRNA + 3290 asp1_tRNA + 94 cysT_tRNA + 47 fmet_tRNA + 1269 gln1_tRNA + 282 gln2_tRNA + 1786 glu1_tRNA + 3102 gly1_tRNA + 141 glyT_tRNA + 282 glyU_tRNA + 75952 H+ + 376 hisR_tRNA + 1410 ile1_tRNA + 47 ile2_tRNA + 1410 leu1_tRNA + 188 leu2_tRNA + 799 leuU_tRNA + 47 leuW_tRNA + 235 leuZ_tRNA + 2115 lys1_tRNA + 705 met1_tRNA + 190115 mg2 + 1786 phe1_tRNA + 75952 Phosphate + 1081 pro1_tRNA + 94 pro2_tRNA + 47 proL_tRNA + 141 proM_tRNA + rib_70_elo2_b0177_47_cplx + 564 ser1_tRNA + 376 ser2_tRNA + 423 ser3_tRNA + 94 serT_tRNA + 1269 serV_tRNA + 1645 thr1_tRNA + 329 thr2_tRNA + 423 thr3_tRNA + 235 thrU_tRNA + 564 trpT_tRNA + 2209 tyr1_tRNA + 1645 val1_tRNA + 564 val2_tRNA + 893 val3_tRNA. tl_elo_b0177_47_rib2, no gene assigned.
- 160 EF-G.GTP + 19 EF-Tu.GTP.ala1-tRNA + 4 EF-Tu.GTP.ala2-tRNA + 9 EF-Tu.GTP.arg1-tRNA + 7 EF-Tu.GTP.asn1-tRNA + 11 EF-Tu.GTP.asp1-tRNA + 15 EF-Tu.GTP.gln1-tRNA + 8 EF-Tu.GTP.glu1-tRNA + 7 EF-Tu.GTP.gly1-tRNA + 5 EF-Tu.GTP.ile1-tRNA + 10 EF-Tu.GTP.leu1-tRNA + EF-Tu.GTP.leuU-tRNA + 3 EF-Tu.GTP.leuZ-tRNA + 17 EF-Tu.GTP.lys1-tRNA + 5 EF-Tu.GTP.met1-tRNA + 4 EF-Tu.GTP.phe1-tRNA + 3 EF-Tu.GTP.ser1-tRNA + 2 EF-Tu.GTP.ser2-tRNA + 6 EF-Tu.GTP.serV-tRNA + 2 EF-Tu.GTP.thr1-tRNA + 6 EF-Tu.GTP.thr2-tRNA + EF-Tu.GTP.thr3-tRNA + EF-Tu.GTP.trpT-tRNA + EF-Tu.GTP.tyr1-tRNA + 5 EF-Tu.GTP.val1-tRNA + EF-Tu.GTP.val2-tRNA + 7 EF-Tu.GTP.val3-tRNA + 800 mg2 + rib_ini_b0178_1 -> rib_70_elo1_b0178_1_cplx. tl_elo_b0178_1_rib1, no gene assigned.
- 159 H2O + rib_70_elo1_b0178_1_cplx -> 159 EF-G.GDP + 159 EF-Tu.GDP + 19 ala1_tRNA + 4 ala2_tRNA + 9 arg1_tRNA + 7 asn1_tRNA + 11 asp1_tRNA + fmet_tRNA + 15 gln1_tRNA + 8 glu1_tRNA + 7 gly1_tRNA + 318 H+ + 5 ile1_tRNA + 10 leu1_tRNA + leuU_tRNA + 3 leuZ_tRNA + 16 lys1_tRNA + 5 met1_tRNA + 800 mg2 + 4 phe1_tRNA + 318 Phosphate + rib_70_elo2_b0178_1_cplx + 3 ser1_tRNA + 2 ser2_tRNA + 6 serV_tRNA + 2 thr1_tRNA + 6 thr2_tRNA + thr3_tRNA + trpT_tRNA + tyr1_tRNA + 5 val1_tRNA + val2_tRNA + 7 val3_tRNA. tl_elo_b0178_1_rib2, no gene assigned.
- 640 EF-G.GTP + 76 EF-Tu.GTP.ala1-tRNA + 16 EF-Tu.GTP.ala2-tRNA + 36 EF-Tu.GTP.arg1-tRNA + 28 EF-Tu.GTP.asn1-tRNA + 44 EF-Tu.GTP.asp1-tRNA + 60 EF-Tu.GTP.gln1-tRNA + 32 EF-Tu.GTP.glu1-tRNA + 28 EF-Tu.GTP.gly1-tRNA + 20 EF-Tu.GTP.ile1-tRNA + 40 EF-Tu.GTP.leu1-tRNA + 4 EF-Tu.GTP.leuU-tRNA + 12 EF-Tu.GTP.leuZ-tRNA + 68 EF-Tu.GTP.lys1-tRNA + 20 EF-Tu.GTP.met1-tRNA + 16 EF-Tu.GTP.phe1-tRNA + 12 EF-Tu.GTP.ser1-tRNA + 8 EF-Tu.GTP.ser2-tRNA + 24 EF-Tu.GTP.serV-tRNA + 8 EF-Tu.GTP.thr1-tRNA + 24 EF-Tu.GTP.thr2-tRNA + 4 EF-Tu.GTP.thr3-tRNA + 4 EF-Tu.GTP.trpT-tRNA + 4 EF-Tu.GTP.tyr1-tRNA + 20 EF-Tu.GTP.val1-tRNA + 4 EF-Tu.GTP.val2-tRNA + 28 EF-Tu.GTP.val3-tRNA + 3200 mg2 + rib_ini_b0178_4 -> rib_70_elo1_b0178_4_cplx. tl_elo_b0178_4_rib1, no gene assigned.
- 636 H2O + rib_70_elo1_b0178_4_cplx -> 636 EF-G.GDP + 636 EF-Tu.GDP + 76 ala1_tRNA + 16 ala2_tRNA + 36 arg1_tRNA + 28 asn1_tRNA + 44 asp1_tRNA + 4 fmet_tRNA + 60 gln1_tRNA + 32 glu1_tRNA + 28 gly1_tRNA + 1272 H+ + 20 ile1_tRNA + 40 leu1_tRNA + 4 leuU_tRNA + 12 leuZ_tRNA + 64 lys1_tRNA + 20 met1_tRNA + 3200 mg2 + 16 phe1_tRNA + 1272 Phosphate + rib_70_elo2_b0178_4_cplx + 12 ser1_tRNA + 8 ser2_tRNA + 24 serV_tRNA + 8 thr1_tRNA + 24 thr2_tRNA + 4 thr3_tRNA + 4 trpT_tRNA + 4 tyr1_tRNA + 20 val1_tRNA + 4 val2_tRNA + 28 val3_tRNA. tl_elo_b0178_4_rib2, no gene assigned.
- 1440 EF-G.GTP + 171 EF-Tu.GTP.ala1-tRNA + 36 EF-Tu.GTP.ala2-tRNA + 81 EF-Tu.GTP.arg1-tRNA + 63 EF-Tu.GTP.asn1-tRNA + 99 EF-Tu.GTP.asp1-tRNA + 135 EF-Tu.GTP.gln1-tRNA + 72 EF-Tu.GTP.glu1-tRNA + 63 EF-Tu.GTP.gly1-tRNA + 45 EF-Tu.GTP.ile1-tRNA + 90 EF-Tu.GTP.leu1-tRNA + 9 EF-Tu.GTP.leuU-tRNA + 27 EF-Tu.GTP.leuZ-tRNA + 153 EF-Tu.GTP.lys1-tRNA + 45 EF-Tu.GTP.met1-tRNA + 36 EF-Tu.GTP.phe1-tRNA + 27 EF-Tu.GTP.ser1-tRNA + 18 EF-Tu.GTP.ser2-tRNA + 54 EF-Tu.GTP.serV-tRNA + 18 EF-Tu.GTP.thr1-tRNA + 54 EF-Tu.GTP.thr2-tRNA + 9 EF-Tu.GTP.thr3-tRNA + 9 EF-Tu.GTP.trpT-tRNA + 9 EF-Tu.GTP.tyr1-tRNA + 45 EF-Tu.GTP.val1-tRNA + 9 EF-Tu.GTP.val2-tRNA + 63 EF-Tu.GTP.val3-tRNA + 7200 mg2 + rib_ini_b0178_9 -> rib_70_elo1_b0178_9_cplx. tl_elo_b0178_9_rib1, no gene assigned.
- 1431 H2O + rib_70_elo1_b0178_9_cplx -> 1431 EF-G.GDP + 1431 EF-Tu.GDP + 171 ala1_tRNA + 36 ala2_tRNA + 81 arg1_tRNA + 63 asn1_tRNA + 99 asp1_tRNA + 9 fmet_tRNA + 135 gln1_tRNA + 72 glu1_tRNA + 63 gly1_tRNA + 2862 H+ + 45 ile1_tRNA + 90 leu1_tRNA + 9 leuU_tRNA + 27 leuZ_tRNA + 144 lys1_tRNA + 45 met1_tRNA + 7200 mg2 + 36 phe1_tRNA + 2862 Phosphate + rib_70_elo2_b0178_9_cplx + 27 ser1_tRNA + 18 ser2_tRNA + 54 serV_tRNA + 18 thr1_tRNA + 54 thr2_tRNA + 9 thr3_tRNA + 9 trpT_tRNA + 9 tyr1_tRNA + 45 val1_tRNA + 9 val2_tRNA + 63 val3_tRNA. tl_elo_b0178_9_rib2, no gene assigned.
- 3400 EF-G.GTP + 270 EF-Tu.GTP.ala1-tRNA + 60 EF-Tu.GTP.ala2-tRNA + 130 EF-Tu.GTP.arg1-tRNA + 200 EF-Tu.GTP.asn1-tRNA + 210 EF-Tu.GTP.asp1-tRNA + 70 EF-Tu.GTP.cysT-tRNA + 120 EF-Tu.GTP.gln1-tRNA + 60 EF-Tu.GTP.gln2-tRNA + 90 EF-Tu.GTP.glu1-tRNA + 350 EF-Tu.GTP.gly1-tRNA + 20 EF-Tu.GTP.glyT-tRNA + 10 EF-Tu.GTP.glyU-tRNA + 60 EF-Tu.GTP.hisR-tRNA + 350 EF-Tu.GTP.ile1-tRNA + 10 EF-Tu.GTP.ile2-tRNA + 110 EF-Tu.GTP.leu1-tRNA + 20 EF-Tu.GTP.leu2-tRNA + 30 EF-Tu.GTP.leuU-tRNA + 10 EF-Tu.GTP.leuW-tRNA + 30 EF-Tu.GTP.leuZ-tRNA + 140 EF-Tu.GTP.lys1-tRNA + 120 EF-Tu.GTP.met1-tRNA + 40 EF-Tu.GTP.phe1-tRNA + 20 EF-Tu.GTP.pro1-tRNA + 20 EF-Tu.GTP.pro2-tRNA + 50 EF-Tu.GTP.proL-tRNA + 30 EF-Tu.GTP.proM-tRNA + 50 EF-Tu.GTP.ser1-tRNA + 10 EF-Tu.GTP.ser2-tRNA + 30 EF-Tu.GTP.ser3-tRNA + 20 EF-Tu.GTP.serT-tRNA + 60 EF-Tu.GTP.serV-tRNA + 60 EF-Tu.GTP.thr1-tRNA + 30 EF-Tu.GTP.thr2-tRNA + 60 EF-Tu.GTP.thr3-tRNA + 30 EF-Tu.GTP.thrU-tRNA + 30 EF-Tu.GTP.trpT-tRNA + 70 EF-Tu.GTP.tyr1-tRNA + 190 EF-Tu.GTP.val1-tRNA + 60 EF-Tu.GTP.val2-tRNA + 70 EF-Tu.GTP.val3-tRNA + 17000 mg2 + rib_ini_b0179_10 -> rib_70_elo1_b0179_10_cplx. tl_elo_b0179_10_rib1, no gene assigned.
- 3390 H2O + rib_70_elo1_b0179_10_cplx -> 3390 EF-G.GDP + 3390 EF-Tu.GDP + 270 ala1_tRNA + 60 ala2_tRNA + 130 arg1_tRNA + 200 asn1_tRNA + 200 asp1_tRNA + 70 cysT_tRNA + 10 fmet_tRNA + 120 gln1_tRNA + 60 gln2_tRNA + 90 glu1_tRNA + 350 gly1_tRNA + 20 glyT_tRNA + 10 glyU_tRNA + 6780 H+ + 60 hisR_tRNA + 350 ile1_tRNA + 10 ile2_tRNA + 110 leu1_tRNA + 20 leu2_tRNA + 30 leuU_tRNA + 10 leuW_tRNA + 30 leuZ_tRNA + 140 lys1_tRNA + 120 met1_tRNA + 17000 mg2 + 40 phe1_tRNA + 6780 Phosphate + 20 pro1_tRNA + 20 pro2_tRNA + 50 proL_tRNA + 30 proM_tRNA + rib_70_elo2_b0179_10_cplx + 50 ser1_tRNA + 10 ser2_tRNA + 30 ser3_tRNA + 20 serT_tRNA + 60 serV_tRNA + 60 thr1_tRNA + 30 thr2_tRNA + 60 thr3_tRNA + 30 thrU_tRNA + 30 trpT_tRNA + 70 tyr1_tRNA + 190 val1_tRNA + 60 val2_tRNA + 70 val3_tRNA. tl_elo_b0179_10_rib2, no gene assigned.
- 340 EF-G.GTP + 27 EF-Tu.GTP.ala1-tRNA + 6 EF-Tu.GTP.ala2-tRNA + 13 EF-Tu.GTP.arg1-tRNA + 20 EF-Tu.GTP.asn1-tRNA + 21 EF-Tu.GTP.asp1-tRNA + 7 EF-Tu.GTP.cysT-tRNA + 12 EF-Tu.GTP.gln1-tRNA + 6 EF-Tu.GTP.gln2-tRNA + 9 EF-Tu.GTP.glu1-tRNA + 35 EF-Tu.GTP.gly1-tRNA + 2 EF-Tu.GTP.glyT-tRNA + EF-Tu.GTP.glyU-tRNA + 6 EF-Tu.GTP.hisR-tRNA + 35 EF-Tu.GTP.ile1-tRNA + EF-Tu.GTP.ile2-tRNA + 11 EF-Tu.GTP.leu1-tRNA + 2 EF-Tu.GTP.leu2-tRNA + 3 EF-Tu.GTP.leuU-tRNA + EF-Tu.GTP.leuW-tRNA + 3 EF-Tu.GTP.leuZ-tRNA + 14 EF-Tu.GTP.lys1-tRNA + 12 EF-Tu.GTP.met1-tRNA + 4 EF-Tu.GTP.phe1-tRNA + 2 EF-Tu.GTP.pro1-tRNA + 2 EF-Tu.GTP.pro2-tRNA + 5 EF-Tu.GTP.proL-tRNA + 3 EF-Tu.GTP.proM-tRNA + 5 EF-Tu.GTP.ser1-tRNA + EF-Tu.GTP.ser2-tRNA + 3 EF-Tu.GTP.ser3-tRNA + 2 EF-Tu.GTP.serT-tRNA + 6 EF-Tu.GTP.serV-tRNA + 6 EF-Tu.GTP.thr1-tRNA + 3 EF-Tu.GTP.thr2-tRNA + 6 EF-Tu.GTP.thr3-tRNA + 3 EF-Tu.GTP.thrU-tRNA + 3 EF-Tu.GTP.trpT-tRNA + 7 EF-Tu.GTP.tyr1-tRNA + 19 EF-Tu.GTP.val1-tRNA + 6 EF-Tu.GTP.val2-tRNA + 7 EF-Tu.GTP.val3-tRNA + 1700 mg2 + rib_ini_b0179_1 -> rib_70_elo1_b0179_1_cplx. tl_elo_b0179_1_rib1, no gene assigned.
- 339 H2O + rib_70_elo1_b0179_1_cplx -> 339 EF-G.GDP + 339 EF-Tu.GDP + 27 ala1_tRNA + 6 ala2_tRNA + 13 arg1_tRNA + 20 asn1_tRNA + 20 asp1_tRNA + 7 cysT_tRNA + fmet_tRNA + 12 gln1_tRNA + 6 gln2_tRNA + 9 glu1_tRNA + 35 gly1_tRNA + 2 glyT_tRNA + glyU_tRNA + 678 H+ + 6 hisR_tRNA + 35 ile1_tRNA + ile2_tRNA + 11 leu1_tRNA + 2 leu2_tRNA + 3 leuU_tRNA + leuW_tRNA + 3 leuZ_tRNA + 14 lys1_tRNA + 12 met1_tRNA + 1700 mg2 + 4 phe1_tRNA + 678 Phosphate + 2 pro1_tRNA + 2 pro2_tRNA + 5 proL_tRNA + 3 proM_tRNA + rib_70_elo2_b0179_1_cplx + 5 ser1_tRNA + ser2_tRNA + 3 ser3_tRNA + 2 serT_tRNA + 6 serV_tRNA + 6 thr1_tRNA + 3 thr2_tRNA + 6 thr3_tRNA + 3 thrU_tRNA + 3 trpT_tRNA + 7 tyr1_tRNA + 19 val1_tRNA + 6 val2_tRNA + 7 val3_tRNA. tl_elo_b0179_1_rib2, no gene assigned.
- 6800 EF-G.GTP + 540 EF-Tu.GTP.ala1-tRNA + 120 EF-Tu.GTP.ala2-tRNA + 260 EF-Tu.GTP.arg1-tRNA + 400 EF-Tu.GTP.asn1-tRNA + 420 EF-Tu.GTP.asp1-tRNA + 140 EF-Tu.GTP.cysT-tRNA + 240 EF-Tu.GTP.gln1-tRNA + 120 EF-Tu.GTP.gln2-tRNA + 180 EF-Tu.GTP.glu1-tRNA + 700 EF-Tu.GTP.gly1-tRNA + 40 EF-Tu.GTP.glyT-tRNA + 20 EF-Tu.GTP.glyU-tRNA + 120 EF-Tu.GTP.hisR-tRNA + 700 EF-Tu.GTP.ile1-tRNA + 20 EF-Tu.GTP.ile2-tRNA + 220 EF-Tu.GTP.leu1-tRNA + 40 EF-Tu.GTP.leu2-tRNA + 60 EF-Tu.GTP.leuU-tRNA + 20 EF-Tu.GTP.leuW-tRNA + 60 EF-Tu.GTP.leuZ-tRNA + 280 EF-Tu.GTP.lys1-tRNA + 240 EF-Tu.GTP.met1-tRNA + 80 EF-Tu.GTP.phe1-tRNA + 40 EF-Tu.GTP.pro1-tRNA + 40 EF-Tu.GTP.pro2-tRNA + 100 EF-Tu.GTP.proL-tRNA + 60 EF-Tu.GTP.proM-tRNA + 100 EF-Tu.GTP.ser1-tRNA + 20 EF-Tu.GTP.ser2-tRNA + 60 EF-Tu.GTP.ser3-tRNA + 40 EF-Tu.GTP.serT-tRNA + 120 EF-Tu.GTP.serV-tRNA + 120 EF-Tu.GTP.thr1-tRNA + 60 EF-Tu.GTP.thr2-tRNA + 120 EF-Tu.GTP.thr3-tRNA + 60 EF-Tu.GTP.thrU-tRNA + 60 EF-Tu.GTP.trpT-tRNA + 140 EF-Tu.GTP.tyr1-tRNA + 380 EF-Tu.GTP.val1-tRNA + 120 EF-Tu.GTP.val2-tRNA + 140 EF-Tu.GTP.val3-tRNA + 34000 mg2 + rib_ini_b0179_20 -> rib_70_elo1_b0179_20_cplx. tl_elo_b0179_20_rib1, no gene assigned.
- 6780 H2O + rib_70_elo1_b0179_20_cplx -> 6780 EF-G.GDP + 6780 EF-Tu.GDP + 540 ala1_tRNA + 120 ala2_tRNA + 260 arg1_tRNA + 400 asn1_tRNA + 400 asp1_tRNA + 140 cysT_tRNA + 20 fmet_tRNA + 240 gln1_tRNA + 120 gln2_tRNA + 180 glu1_tRNA + 700 gly1_tRNA + 40 glyT_tRNA + 20 glyU_tRNA + 13560 H+ + 120 hisR_tRNA + 700 ile1_tRNA + 20 ile2_tRNA + 220 leu1_tRNA + 40 leu2_tRNA + 60 leuU_tRNA + 20 leuW_tRNA + 60 leuZ_tRNA + 280 lys1_tRNA + 240 met1_tRNA + 34000 mg2 + 80 phe1_tRNA + 13560 Phosphate + 40 pro1_tRNA + 40 pro2_tRNA + 100 proL_tRNA + 60 proM_tRNA + rib_70_elo2_b0179_20_cplx + 100 ser1_tRNA + 20 ser2_tRNA + 60 ser3_tRNA + 40 serT_tRNA + 120 serV_tRNA + 120 thr1_tRNA + 60 thr2_tRNA + 120 thr3_tRNA + 60 thrU_tRNA + 60 trpT_tRNA + 140 tyr1_tRNA + 380 val1_tRNA + 120 val2_tRNA + 140 val3_tRNA. tl_elo_b0179_20_rib2, no gene assigned.
- 150 EF-G.GTP + 10 EF-Tu.GTP.ala1-tRNA + EF-Tu.GTP.ala2-tRNA + 10 EF-Tu.GTP.arg1-tRNA + EF-Tu.GTP.argX-tRNA + 3 EF-Tu.GTP.asn1-tRNA + 5 EF-Tu.GTP.asp1-tRNA + 2 EF-Tu.GTP.cysT-tRNA + 3 EF-Tu.GTP.gln1-tRNA + EF-Tu.GTP.gln2-tRNA + 14 EF-Tu.GTP.glu1-tRNA + 9 EF-Tu.GTP.gly1-tRNA + 2 EF-Tu.GTP.glyT-tRNA + EF-Tu.GTP.glyU-tRNA + 3 EF-Tu.GTP.hisR-tRNA + 7 EF-Tu.GTP.ile1-tRNA + 12 EF-Tu.GTP.leu1-tRNA + EF-Tu.GTP.leuU-tRNA + 2 EF-Tu.GTP.leuZ-tRNA + 8 EF-Tu.GTP.lys1-tRNA + 5 EF-Tu.GTP.met1-tRNA + 13 EF-Tu.GTP.phe1-tRNA + 6 EF-Tu.GTP.pro1-tRNA + 2 EF-Tu.GTP.pro2-tRNA + EF-Tu.GTP.proM-tRNA + EF-Tu.GTP.ser2-tRNA + 2 EF-Tu.GTP.serV-tRNA + EF-Tu.GTP.thr1-tRNA + 5 EF-Tu.GTP.thr2-tRNA + 2 EF-Tu.GTP.thr3-tRNA + EF-Tu.GTP.thrU-tRNA + 2 EF-Tu.GTP.tyr1-tRNA + 7 EF-Tu.GTP.val1-tRNA + 5 EF-Tu.GTP.val2-tRNA + 2 EF-Tu.GTP.val3-tRNA + 750 mg2 + rib_ini_b0180_1 -> rib_70_elo1_b0180_1_cplx. tl_elo_b0180_1_rib1, no gene assigned.
- 149 H2O + rib_70_elo1_b0180_1_cplx -> 149 EF-G.GDP + 149 EF-Tu.GDP + 10 ala1_tRNA + 10 arg1_tRNA + argX_tRNA + 3 asn1_tRNA + 5 asp1_tRNA + 2 cysT_tRNA + fmet_tRNA + 3 gln1_tRNA + gln2_tRNA + 14 glu1_tRNA + 9 gly1_tRNA + 2 glyT_tRNA + glyU_tRNA + 298 H+ + 3 hisR_tRNA + 7 ile1_tRNA + 12 leu1_tRNA + leuU_tRNA + 2 leuZ_tRNA + 8 lys1_tRNA + 5 met1_tRNA + 750 mg2 + 13 phe1_tRNA + 298 Phosphate + 6 pro1_tRNA + 2 pro2_tRNA + proM_tRNA + rib_70_elo2_b0180_1_cplx + ser2_tRNA + 2 serV_tRNA + thr1_tRNA + 5 thr2_tRNA + 2 thr3_tRNA + thrU_tRNA + 2 tyr1_tRNA + 7 val1_tRNA + 5 val2_tRNA + 2 val3_tRNA. tl_elo_b0180_1_rib2, no gene assigned.
- 600 EF-G.GTP + 40 EF-Tu.GTP.ala1-tRNA + 4 EF-Tu.GTP.ala2-tRNA + 40 EF-Tu.GTP.arg1-tRNA + 4 EF-Tu.GTP.argX-tRNA + 12 EF-Tu.GTP.asn1-tRNA + 20 EF-Tu.GTP.asp1-tRNA + 8 EF-Tu.GTP.cysT-tRNA + 12 EF-Tu.GTP.gln1-tRNA + 4 EF-Tu.GTP.gln2-tRNA + 56 EF-Tu.GTP.glu1-tRNA + 36 EF-Tu.GTP.gly1-tRNA + 8 EF-Tu.GTP.glyT-tRNA + 4 EF-Tu.GTP.glyU-tRNA + 12 EF-Tu.GTP.hisR-tRNA + 28 EF-Tu.GTP.ile1-tRNA + 48 EF-Tu.GTP.leu1-tRNA + 4 EF-Tu.GTP.leuU-tRNA + 8 EF-Tu.GTP.leuZ-tRNA + 32 EF-Tu.GTP.lys1-tRNA + 20 EF-Tu.GTP.met1-tRNA + 52 EF-Tu.GTP.phe1-tRNA + 24 EF-Tu.GTP.pro1-tRNA + 8 EF-Tu.GTP.pro2-tRNA + 4 EF-Tu.GTP.proM-tRNA + 4 EF-Tu.GTP.ser2-tRNA + 8 EF-Tu.GTP.serV-tRNA + 4 EF-Tu.GTP.thr1-tRNA + 20 EF-Tu.GTP.thr2-tRNA + 8 EF-Tu.GTP.thr3-tRNA + 4 EF-Tu.GTP.thrU-tRNA + 8 EF-Tu.GTP.tyr1-tRNA + 28 EF-Tu.GTP.val1-tRNA + 20 EF-Tu.GTP.val2-tRNA + 8 EF-Tu.GTP.val3-tRNA + 3000 mg2 + rib_ini_b0180_4 -> rib_70_elo1_b0180_4_cplx. tl_elo_b0180_4_rib1, no gene assigned.
- 596 H2O + rib_70_elo1_b0180_4_cplx -> 596 EF-G.GDP + 596 EF-Tu.GDP + 40 ala1_tRNA + 40 arg1_tRNA + 4 argX_tRNA + 12 asn1_tRNA + 20 asp1_tRNA + 8 cysT_tRNA + 4 fmet_tRNA + 12 gln1_tRNA + 4 gln2_tRNA + 56 glu1_tRNA + 36 gly1_tRNA + 8 glyT_tRNA + 4 glyU_tRNA + 1192 H+ + 12 hisR_tRNA + 28 ile1_tRNA + 48 leu1_tRNA + 4 leuU_tRNA + 8 leuZ_tRNA + 32 lys1_tRNA + 20 met1_tRNA + 3000 mg2 + 52 phe1_tRNA + 1192 Phosphate + 24 pro1_tRNA + 8 pro2_tRNA + 4 proM_tRNA + rib_70_elo2_b0180_4_cplx + 4 ser2_tRNA + 8 serV_tRNA + 4 thr1_tRNA + 20 thr2_tRNA + 8 thr3_tRNA + 4 thrU_tRNA + 8 tyr1_tRNA + 28 val1_tRNA + 20 val2_tRNA + 8 val3_tRNA. tl_elo_b0180_4_rib2, no gene assigned.